Phenylalanine metabolism in Gardnerella vaginalis
Subsystem of 2702.176 (emmamglass/Gardnerella_Pangenome), a genome-scale metabolic model of Gardnerella vaginalis. It holds 6 reactions and 9 genes.
The model file names no subsystems; reactions are grouped by the subsystem or pathway that their identifiers have in BiGG, VMH, KEGG or MetaCyc, so a group may be only a fragment of its pathway.
Identifiers like spe:Spro_3206 are KEGG genes, often of other species, which seem to stand in for this genome's matching genes.

1. N-Benzoylglycine amidohydrolase, EC 3.5.1.32
   Hippurate + H2O <-> Glycine + Benzoate  (cytosol)
   Genes: spe:Spro_3206

2. Phenylalanine Transaminase, EC 2.6.1.1, 2.6.1.5, 2.6.1.57
   L-Glutamate + Phenylpyruvate <-> 2-Oxoglutarate + L-Phenylalanine  (cytosol)
   Genes: gvh:HMPREF9231_0222 or gvh:HMPREF9231_1230

3. Phenylpyruvate keto-enol-isomerase, EC 5.3.2.1
   Phenylpyruvate <-> enol-Phenylpyruvate  (cytosol)
   Genes: nop:Nos7524_1812

4. 2-phenylacetamide amidohydrolase, EC 3.5.1.4
   2-Phenylacetamide + H2O + H+ <-> NH3 + PACT  (cytosol)
   Genes: lagg:B0E33_10030 or vei:Veis_0353

5. Phenylacetate-Coa Ligase, EC 6.2.1.30
   PACT + ATP + CoA -> Phenylacetyl-CoA + PPi + AMP + 2 H+  (cytosol)
   Genes: dalk:DSCA_28400 or dov:DSCO28_35770

6. Acetaldehyde Dehydrogenase (Acetylating), EC 1.2.1.10
   NAD + CoA + Acetaldehyde <-> NADH + Acetyl-CoA + H+  (cytosol)
   Genes: gvg:HMPREF0421_21285